Aromatic Compounds Degradation, Toluene Pathway in an organism or community that the file does not name
Subsystem of SRR9220057.asm1 (Gibbons-Lab/2021_microbiome_course_data), a genome-scale metabolic model of an organism or community that the file does not name. It holds 9 reactions and 1 gene.
The model file names no subsystems; reactions are grouped by the subsystem or pathway that their identifiers have in BiGG, VMH, KEGG or MetaCyc, so a group may be only a fragment of its pathway.

- H+ + NADH + O2 + P-methyltoluene -> 4-methylbenzyl alcohol + H2O + NAD+ in the cytosol. Toluene monooxygenase  pWW0 (EC 1.14.13.-), no gene assigned. KEGG R05288; MetaNetX MNXR103354.
- 4-methylbenzyl alcohol + NAD+ -> P-methylbenzaldehyde + H+ + NADH in the cytosol. Benzyl alcohol dehydrogenase (EC 1.1.1.21, 1.1.1.90), no gene assigned. KEGG R05282; MetaNetX MNXR95030.
- P-methylbenzaldehyde + H2O + NAD+ -> 2 H+ + NADH + P-toluate in the cytosol. Benzaldehyde dehydrogenase (EC 1.2.1.28, 1.2.1.3, 1.2.1.7), no gene assigned. MetaNetX MNXR95031.
- H+ + NADH + O2 + P-toluate -> Cis-1,2-Dihydroxy-4-methylcyclohexa-3,5-diene-1-carboxylate + NAD+ in the cytosol. Benzoate 1 2 dioxygenase (EC 1.14.12.-, 1.14.12.10), no gene assigned. KEGG R05290; MetaNetX MNXR103333.
- Cis-1,2-Dihydroxy-4-methylcyclohexa-3,5-diene-1-carboxylate + NAD+ -> 4-Methylcatechol + CO2 + NADH in the cytosol. 1 2 dihydrodihydroxybenzoate dehydrogenase (EC 1.3.1.67), no gene assigned. Rhea 24228, 24229; KEGG R05292; MetaNetX MNXR97355.
- 4-Methylcatechol + O2 -> H+ + 2-Hydroxy-5-methyl-cis,cis-muconic semialdehyde in the cytosol. Catechol 2 3 dioxygenase (EC 1.13.11.2), no gene assigned. KEGG R05295; MetaNetX MNXR95032.
- H2O + 2-Hydroxy-5-methyl-cis,cis-muconic semialdehyde -> 2-Hydroxy-cis-hex-2,4-dienoate + Formate + H+ in the cytosol. 2 hydroxymuconic semi aldehyde  p xylene (EC 3.7.1.9), no gene assigned. KEGG R05865; MetaNetX MNXR138520.
- 2-Hydroxy-cis-hex-2,4-dienoate + H2O -> 4-Hydroxy-2-oxohexanoic acid in the cytosol. 2 oxopent 4 enoate hydratase p xylene (EC 4.2.1.132, 4.2.1.80), no gene assigned. KEGG R05864; MetaNetX MNXR138673.
- 4-Hydroxy-2-oxohexanoic acid -> Propanal + Pyruvate in the cytosol. 4-hydroxy-2-oxopentanoate aldolase(p-xylene) (EC 4.1.2.n4, 4.1.3.39, 4.1.3.43), encoded by k141_987_11. KEGG R05298; MetaNetX MNXR100680.